EMBL GEMs Brevibacterium senegalense: Transport, Outer Membrane
Organism: Brevibacterium senegalense
8 reactions.
The model file names no subsystems; reactions are grouped by the subsystem or pathway that their identifiers have in BiGG, VMH, KEGG or MetaCyc, so a group may be only a fragment of its pathway.

1. Arsenate transporter (extracellular to periplasm)
   Arsenate [extracellular space] <-> Arsenate [periplasm]

2. Catechol transport via diffusion  extracellular to periplasm
   Catechol [extracellular space] <-> Catechol [periplasm]

3. Fatty acid (dodecanoate) transport via facilitated irreversible diffusion (extracellular to periplasm)
   Dodecanoate (n-C12:0) [extracellular space] -> Dodecanoate (n-C12:0) [periplasm]

4. 4-hydroxyphenylacetate transport via diffusion (extracellular to periplasm)
   4-Hydroxyphenylacetate [extracellular space] <-> 4-Hydroxyphenylacetate [periplasm]

5. Protoheme transport irreversible out via diffusion (periplasm to extracellular)
   Protoheme [periplasm] -> Protoheme [extracellular space]

6. Salmochelin S4 Fe III transport via ton system extracellular
   H+ [periplasm] + Salmochelin-S4-Fe-III [extracellular space] -> H+ [cytosol] + Salmochelin-S4-Fe-III [periplasm]

7. Tetradecanoate transport via facilitated irreversible diffusion (extracellular to periplasm)
   Tetradecanoate (n-C14:0) [extracellular space] -> Tetradecanoate (n-C14:0) [periplasm]

8. Uridine transport via diffusion (extracellular to periplasm)
   Uridine [extracellular space] <-> Uridine [periplasm]